Glycolysis/gluconeogenesis in Enterococcus faecalis B1696
Subsystem of AGORA2 Enterococcus faecalis B1696, a genome-scale metabolic model of Enterococcus faecalis B1696, version 2.01. It holds 30 reactions and 36 genes.

1. 6-phospho-beta-glucosidase, EC 3.2.1.86
   H2O + Salicin 6-phosphate → 2-(Hydroxymethyl)phenol + D-Glucose 6-phosphate  (cytosol)
   Genes: S9G_RS05470 or S9G_RS05475 or S9G_RS15955 or S9G_RS05565 or S9G_RS11960 or S9G_RS10210 or S9G_RS11035

2. alpha-D-Glucose 6-phosphate ketol-isomerase, EC 5.3.1.9
   D-Glucose 6-phosphate ⇌ beta-D-glucose 6-phosphate  (cytosol)
   Genes: S9G_RS11060

3. beta-D-Glucose 6-phosphate ketol-isomerase, EC 5.3.1.9
   beta-D-glucose 6-phosphate ⇌ D-Fructose 6-phosphate  (cytosol)
   Genes: S9G_RS11060

4. Phosphofructokinase, EC 2.7.1.11
   ATP + D-Fructose 6-phosphate → ADP + D-Fructose 1,6-bisphosphate + H+  (cytosol)
   Genes: 1157349.3.997_22.peg

5. Fructose-Bisphosphate Aldolase, EC 4.1.2.13
   D-Fructose 1,6-bisphosphate ⇌ Dihydroxyacetone phosphate + Glyceraldehyde 3-phosphate  (cytosol)
   Genes: 1157349.3.1116_5.peg

6. Triose-Phosphate Isomerase, EC 5.3.1.1
   Dihydroxyacetone phosphate ⇌ Glyceraldehyde 3-phosphate  (cytosol)
   Genes: 1157349.3.1869_45.peg

7. Glyceraldehyde-3-Phosphate Dehydrogenase, EC 1.2.1.12, 1.2.1.59
   Glyceraldehyde 3-phosphate + NAD+ + phosphate ⇌ 3-Phospho-D-glyceroyl phosphate + H+ + NADH  (cytosol)

8. Phosphoglycerate Kinase, EC 2.7.2.3
   3-Phospho-D-glycerate + ATP ⇌ 3-Phospho-D-glyceroyl phosphate + ADP  (cytosol)
   Genes: 1157349.3.1870_30.peg

9. Fructose-Bisphosphatase, EC 3.1.3.11
   D-Fructose 1,6-bisphosphate + H2O → D-Fructose 6-phosphate + phosphate  (cytosol)
   Genes: 1157349.3.1439_9.peg

10. Glucose-6-Phosphate Isomerase, EC 5.3.1.9
   D-Glucose 6-phosphate ⇌ D-Fructose 6-phosphate  (cytosol)
   Genes: 1157349.3.1356_27.peg or 1157349.3.1425_27.peg

11. phosphoglucomutase, EC 5.4.2.2
   beta D-Glucose 1-phosphate ⇌ beta-D-glucose 6-phosphate  (cytosol)
   Genes: S9G_RS08725 or S9G_RS18950

12. Phosphoglucomutase, EC 5.4.2.2, 5.4.2.5, 5.4.2.8
   D-Glucose 1-phosphate ⇌ D-Glucose 6-phosphate  (cytosol)

13. Salicin 6 phosphate glucohydrolase, EC 3.2.1.86
   H2O + Salicin 6-phosphate → 2-(Hydroxymethyl)phenol + beta-D-glucose 6-phosphate  (cytosol)
   Genes: S9G_RS05475 or S9G_RS05470 or S9G_RS11960 or S9G_RS10210 or S9G_RS11035 or S9G_RS05565 or S9G_RS15955

14. Arbutin 6-phosphate glucohydrolase, EC 3.2.1.86
   Arbutin 6-phosphate + H2O → D-Glucose 6-phosphate + Hydroquinone  (cytosol)
   Genes: S9G_RS11960 or S9G_RS10210 or S9G_RS11035 or S9G_RS05565 or S9G_RS15955 or S9G_RS05475 or S9G_RS05470

15. Arbutin 6-phosphate glucohydrolase, EC 3.2.1.86
   Arbutin 6-phosphate + H2O → beta-D-glucose 6-phosphate + Hydroquinone  (cytosol)
   Genes: S9G_RS15955 or S9G_RS05565 or S9G_RS11960 or S9G_RS11035 or S9G_RS10210 or S9G_RS05470 or S9G_RS05475

16. Acetyl Coenzyme A Synthetase, EC 6.2.1.1
   Acetate + ATP + CoA → Acetyl-CoA + AMP + Diphosphate  (cytosol)

17. pyruvate dehydrogenase (dihydrolipoamide) reversible, EC 2.3.1.12
   S-Acetyldihydrolipoamide + CoA ⇌ Acetyl-CoA + dihydrolipoamide  (cytosol)
   Genes: S9G_RS10760

18. pyruvate dehydrogenase (dihydrolipoamide dehydrogenase), EC 1.8.1.4
   dihydrolipoamide + NAD+ → H+ + lipoamide + NADH  (cytosol)
   Genes: S9G_RS10765 or S9G_RS17755

19. alcohol dehydrogenase (ethanol), EC 1.1.1.1, 1.1.1.71
   Ethanol + NAD+ ⇌ Acetaldehyde + H+ + NADH  (cytosol)
   Genes: S9G_RS08450 or S9G_RS12990 or S9G_RS12095

20. 6-phospho-beta-glucosidase, EC 3.2.1.86
   6-Phospho-beta-D-glucosyl-(1,4)-D-glucose + H2O → D-Glucose 6-phosphate + D-glucose  (cytosol)
   Genes: S9G_RS05475 or S9G_RS05470 or S9G_RS11960 or S9G_RS10210 or S9G_RS11035 or S9G_RS05565 or S9G_RS15955

21. aldose 1-epimerase (glucose), reversible, EC 5.1.3.3
   beta D-glucose ⇌ D-glucose  (cytosol)
   Genes: S9G_RS08720 or S9G_RS09360

22. Hexokinase (D-Glucose:ATP), EC 2.7.1.1, 2.7.1.2
   ATP + D-glucose → ADP + D-Glucose 6-phosphate + H+  (cytosol)
   Genes: S9G_RS16835

23. Enolase, EC 4.2.1.11
   D-Glycerate 2-phosphate ⇌ H2O + Phosphoenolpyruvate  (cytosol)
   Genes: 1157349.3.1868_3.peg

24. Pyruvate Kinase, EC 2.7.1.40
   ADP + H+ + Phosphoenolpyruvate → ATP + Pyruvate  (cytosol)
   Genes: 1157349.3.998_36.peg

25. L-Lactate Dehydrogenase, EC 1.1.1.27
   L-lactate + NAD+ ⇌ H+ + NADH + Pyruvate  (cytosol)
   Genes: S9G_RS07235 or S9G_RS05250

26. Pyruvate,phosphate dikinase., EC 2.7.9.1
   ATP + phosphate + Pyruvate → AMP + H+ + Phosphoenolpyruvate + Diphosphate  (cytosol)
   Genes: S9G_RS09060

27. fructose-1-phosphate kinase, EC 2.7.1.56
   ATP + D-Fructose 1-phosphate → ADP + D-Fructose 1,6-bisphosphate + H+  (cytosol)
   Genes: (S9G_RS07615 or S9G_RS07495) and (S9G_RS07495 or S9G_RS12900)

28. ATPD-glucose 6-phosphotransferase, EC 2.7.1.1
   ATP + beta D-glucose → ADP + beta-D-glucose 6-phosphate + H+  (cytosol)
   Genes: S9G_RS16835

29. Phosphofructokinase, EC 2.7.1.11
   ATP + D-Tagatose 6-phosphate → ADP + H+ + D-Tagatose 1,6-biphosphate  (cytosol)
   Genes: ((S9G_RS07495 or S9G_RS12900) and (S9G_RS07615 or S9G_RS07495)) or S9G_RS09165

30. Phosphoglycerate Mutase, EC 5.4.2.1, 5.4.2.11, 5.4.2.12
   D-Glycerate 2-phosphate ⇌ 3-Phospho-D-glycerate  (cytosol)
   Genes: 1157349.3.190_33.peg